# Cardiolipin Biosynthesis CL(22:6(4Z,7Z,10Z,13Z,16Z,19Z)/14:0/18:0/18:2(9Z,12Z)) (SMP0673873)

Organism: Rattus norvegicus
Category: Metabolite Pathway / Metabolic
Propagated by homology from SMP0229984

## Description
Cardiolipin (CL) is an important component of the inner mitochondrial membrane where it constitutes about 20% of the total lipid composition. It is essential for the optimal function of numerous enzymes that are involved in mitochondrial energy metabolism (Wikipedia). Cardiolipin biosynthesis occurs mainly in the mitochondria, but there also exists an alternative synthesis route for CDP-diacylglycerol that takes place in the endoplasmic reticulum. This second route may supplement this pathway. All membrane-localized enzymes are coloured dark green in the image. First, dihydroxyacetone phosphate (or glycerone phosphate) from glycolysis is used by the cytosolic enzyme glycerol-3-phosphate dehydrogenase [NAD(+)] to synthesize sn-glycerol 3-phosphate. Second, the mitochondrial outer membrane enzyme glycerol-3-phosphate acyltransferase esterifies an acyl-group to the sn-1 position of sn-glycerol 3-phosphate to form 1-acyl-sn-glycerol 3-phosphate (lysophosphatidic acid or LPA). Third, the enzyme 1-acyl-sn-glycerol-3-phosphate acyltransferase converts LPA into phosphatidic acid (PA or 1,2-diacyl-sn-glycerol 3-phosphate) by esterifying an acyl-group to the sn-2 position of the glycerol backbone. PA is then transferred to the inner mitochondrial membrane to continue cardiolipin synthesis. Fourth, magnesium-dependent phosphatidate cytidylyltransferase catalyzes the conversion of PA into CDP-diacylglycerol. Fifth, CDP-diacylglycerol--glycerol-3-phosphate 3-phosphatidyltransferase synthesizes phosphatidylglycerophosphate (PGP). Sixth, phosphatidylglycerophosphatase and protein-tyrosine phosphatase dephosphorylates PGP to form phosphatidylglycerol (PG). Last, cardiolipin synthase catalyzes the synthesis of cardiolipin by transferring a phosphatidyl group from a second CDP-diacylglycerol to PG. It requires a divalent metal cation cofactor.

## References
PMID 15057822, PMID 22673903, PMID 15489334, PMID 15632090